EMBL GEMs Lachnospiraceae bacterium KH1P17: genome-scale metabolic model of Lachnospiraceae bacterium KH1P17
Built automatically with CarveMe from the RefSeq genome (Machado et al. 2018, PMID 30192979).

The model has 1332 reactions, 1005 metabolites and 644 genes. Metabolites by compartment: cytosol 713, extracellular space 158, periplasm 134.
The model file names no subsystems; reactions are grouped by the subsystem or pathway that their identifiers have in BiGG, VMH, KEGG or MetaCyc, so a group may be only a fragment of its pathway.

Subsystems (reactions, genes):
- Exchange and demand reactions: 157, 0
- Cell Envelope Biosynthesis: 107, 39
- Glycerophospholipid metabolism: 100, 12
- Cofactor and Prosthetic Group Biosynthesis: 88, 70
- Transport, Inner Membrane: 81, 46
- Alternate Carbon Metabolism: 81, 86
- Nucleotide Salvage Pathway: 78, 55
- Transport: 75, 92
- Transport, Outer Membrane Porin: 56, 3
- Membrane Lipid Metabolism: 43, 10
- Transport, extracellular: 32, 19
- Inorganic Ion Transport and Metabolism: 32, 19
- Arginine and proline metabolism: 28, 21
- Tyrosine, Tryptophan, and Phenylalanine Metabolism: 21, 26
- Purine and Pyrimidine Biosynthesis: 20, 19
- Glycolysis / Gluconeogenesis: 20, 31
- Reactions with no subsystem: 18, 16
- Valine, leucine, and isoleucine metabolism: 15, 12
- Lipopolysaccharide Biosynthesis / Recycling: 15, 2
- Threonine and Lysine Metabolism: 13, 16
- Methionine Metabolism: 11, 9
- Cysteine Metabolism: 10, 14
- Transport, Outer Membrane: 9, 2
- Histidine metabolism: 9, 11
- Folate Metabolism: 9, 6
- Glycine and Serine Metabolism: 9, 10
- Membrane Metabolism: 9, 0
- Pyruvate metabolism: 8, 14
- Carbohydrates and related molecules: 8, 5
- Citric Acid Cycle: 7, 7
- Alanine and Aspartate Metabolism: 7, 9
- Pentose phosphate pathway: 7, 11
- PHAs Metabolism: 6, 1
- 4 hydroxyphenylacetate catabolism: 5, 1
- Lipids: 5, 1
- Methylglyoxal Metabolism: 5, 8
- Anaplerotic Reactions: 5, 4
- Butanoate metabolism: 4, 5
- Nitrogen metabolism: 4, 1
- Vitamins and Cofactor Biosynthesis: 4, 4
- Amino Acid Metabolism: 4, 5
- Valine, leucine and isoleucine degradation: 4, 2
- Fructose and mannose metabolism: 4, 6
- Galactose metabolism: 4, 3
- Amino acids and related molecules: 4, 4
- NAD Metabolism: 4, 3
- Xylan Metabolism: 4, 2
- Lysine biosynthesis: 3, 2
- Nucleotide Metabolism: 3, 3
- Pyrimidine metabolism: 3, 2
- Fatty Acid Metabolism: 3, 0
- Glutamate metabolism: 3, 5
- Glycine, serine, alanine, and threonine metabolism: 3, 3
- Oxidative Phosphorylation: 3, 2
- Tyrosine metabolism: 2, 0
- Fatty Acid Degradation: 2, 1
- Propanoate metabolism: 2, 1
- Nucleotides: 2, 3
- Murein Recycling: 2, 3
- Glycerolipid metabolism: 2, 2
- ATP-driven transport: 2, 3
- Starch and sucrose metabolism: 2, 3
- Folate biosynthesis: 2, 0
- Riboflavin metabolism: 2, 2
- Phosphate and sulfur: 2, 0
- Glucan Metabolism: 2, 1
- Central Metabolism: 2, 3
- Biomass and maintenance functions: 2, 4
- Respiration: 2, 2
- Aromatic Compounds Degradation, B Ketoadipate pathway: 1, 0
- Benzoate degradation: 1, 2
- Aminosugars metabolism: 1, 0
- Carbohydrate Metabolism: 1, 1
- Murein Biosynthesis: 1, 2
- IMP Biosynthesis: 1, 0
- Stickland Reaction: 1, 1
- Phenylalanine, tyrosine and tryptophan biosynthesis: 1, 2
- Cellulose Metabolism: 1, 1
- Pyrimidine catabolism: 1, 1
- Fatty acid synthesis: 1, 0
- Membrane bioenergetics: 1, 1
- Glutathione metabolism: 1, 1
- Nitrite metabolism: 1, 1
- Putative Transporters: 1, 0
- Laminarine Metabolism: 1, 1
- Photosynthesis: 1, 1
- 1 2 Propanediol Catabolism: 1, 1
- Nitrate Reduction Pathway: 1, 0
- TCA cycle: 1, 1
- Nucleotides and nucleic acids: 1, 1
- Raffinose Metabolism: 1, 4
- Alternate Carbon source: 1, 2
- Secondary transporters: 1, 1
- Cofactor Metabolism: 1, 0
- Alanine, aspartate and glutamate metabolism: 1, 0
- Oxidoreduction of electron transfer metabolites: 1, 0
- SUCC transport: 1, 1
- FUM transport: 1, 0
- Cofactor and Prosthetic Group Metabolism: 1, 2
- Tryptophan metabolism: 1, 1
- Aminosugar metabolism: 1, 2

Biomass reaction Biomass reaction: 0.000215957 10-Formyltetrahydrofolate + 0.497466 L-Alanine + 0.000215957 S-Adenosyl-L-methionine + 0.286451 L-Arginine + 0.233442 L-Asparagine + 0.233442 L-Aspartate + 52.4155 ATP + 0.00504062 Calcium + 0.00504062 Chloride + 0.000557809 Coenzyme A + 9.68419e-05 Co2+ + 0.129292 CTP + 0.000686609 Cu2+ + 0.0886878 L-Cysteine + 0.0253397 DATP + 0.0261638 DCTP + 0.0261638 DGTP + 0.0253397 DTTP + 0.000215957 Flavin adenine dinucleotide oxidized + 0.00650293 Fe2+ + 0.00756142 Fe3+ + 0.254849 L-Glutamine + 0.254849 L-Glutamate + 0.59329 Glycine + 0.208303 GTP + 47.0666 H2O + 0.0917461 L-Histidine + 0.281354 L-Isoleucine + 0.189029 Potassium + 0.436303 L-Leucine + 0.332324 L-Lysine + 0.148832 L-Methionine + 0.00840103 Magnesium + 0.000215957 5,10-Methylenetetrahydrofolate + 0.000669178 Mn2+ + 9.68419e-05 Menaquinol 8 + 0.00177318 Nicotinamide adenine dinucleotide + 0.000432883 Nicotinamide adenine dinucleotide phosphate + 0.179414 L-Phenylalanine + 0.214074 L-Proline + 0.000215957 Pyridoxal 5'-phosphate + 0.000215957 Riboflavin + 0.208977 L-Serine + 0.004201 Sulfate + 0.000215957 5,6,7,8-Tetrahydrofolate + 0.000215957 Thiamine diphosphate + 0.245675 L-Threonine + 0.0550478 L-Tryptophan + 0.133541 L-Tyrosine + 0.0968419 Undecaprenyl-diphospho-N-acetylmuramoyl-(N-acetylglucosamine)-L-ala-D-glu-meso-2,6-diaminopimeloyl-D-ala-D-ala + 0.139553 UTP + 0.409798 L-Valine + 0.000330231 Zinc => 52.2462 ADP + 52.2462 H+ + 52.242 Phosphate + 0.749462 Diphosphate